Cofactor and Prosthetic Group Biosynthesis in an organism or community that the file does not name (part 1 of 2)
Subsystem of target_model_Cluster36_t1pks_otherks (kaist-sbml/gem), a genome-scale metabolic model of an organism or community that the file does not name. It holds 197 reactions and 185 genes.

- L-Glutamine + chorismate => 4-amino-4-deoxychorismate + L-Glutamate in the cytoplasm. 4-amino-4-deoxychorismate synthase (EC 2.6.1.85), encoded by SAP1_RS22490 or SAP1_RS06405.
- 4-amino-4-deoxychorismate => H+ + Pyruvate + 4-Aminobenzoate in the cytoplasm. 4-aminobenzoate synthase (EC 4.1.3.38), no gene assigned.
- 4-Aminobenzoate + 6-hydroxymethyl-dihydropterin pyrophosphate => Dihydropteroate + Diphosphate in the cytoplasm. dihydropteroate synthase (EC 2.5.1.15), encoded by SAP1_RS24205.
- ATP + L-Glutamate + Dihydropteroate => Phosphate + 7,8-Dihydrofolate + ADP + H+ in the cytoplasm. dihydrofolate synthase (EC 6.3.2.12, 6.3.2.17), encoded by SAP1_RS28210.
- 7,8-Dihydrofolate + H+ + NADPH <=> NADP+ + 5,6,7,8-Tetrahydrofolate in the cytoplasm. dihydrofolate reductase (EC 1.5.1.3), no gene assigned.
- Glyceraldehyde 3-phosphate + H+ + Pyruvate => CO2 + 1-deoxy-D-xylulose 5-phosphate in the cytoplasm. 1-deoxy-D-xylulose 5-phosphate synthase (EC 2.2.1.7), encoded by SAP1_RS10005 or SAP1_RS11800 or SAP1_RS08750.
- 1-deoxy-D-xylulose 5-phosphate + NADPH + H+ => 2-C-methyl-D-erythritol 4-phosphate + NADP+ in the cytoplasm. 1-deoxy-D-xylulose reductoisomerase (EC 1.1.1.267), encoded by SAP1_RS13410.
- CTP + H+ + 2-C-methyl-D-erythritol 4-phosphate => Diphosphate + 4-(cytidine 5'-diphospho)-2-C-methyl-D-erythritol in the cytoplasm. 2-C-methyl-D-erythritol 4-phosphate cytidylyltransferase (EC 2.7.7.60), encoded by SAP1_RS20565.
- ATP + 4-(cytidine 5'-diphospho)-2-C-methyl-D-erythritol => 2-phospho-4-(cytidine 5'-diphospho)-2-C-methyl-D-erythritol + ADP + H+ in the cytoplasm. 4-(cytidine 5'-diphospho)-2-C-methyl-D-erythritol kinase (EC 2.7.1.148), encoded by SAP1_RS18590.
- 2-phospho-4-(cytidine 5'-diphospho)-2-C-methyl-D-erythritol => CMP + 2-C-methyl-D-erythritol 2,4-cyclodiphosphate in the cytoplasm. 2-C-methyl-D-erythritol 2,4-cyclodiphosphate synthase (EC 4.6.1.12), encoded by SAP1_RS20560.
- NADH + 2-C-methyl-D-erythritol 2,4-cyclodiphosphate => 1-hydroxy-2-methyl-2-(E)-butenyl 4-diphosphate + NAD+ + H2O in the cytoplasm. 2C-methyl-D-erythritol 2,4 cyclodiphosphate dehydratase, encoded by SAP1_RS13400 or SAP1_RS08755.
- NADH + H+ + 1-hydroxy-2-methyl-2-(E)-butenyl 4-diphosphate => Dimethylallyl diphosphate + NAD+ + H2O in the cytoplasm. 1-hydroxy-2-methyl-2-(E)-butenyl 4-diphosphate reductase (dmpp) (EC 1.17.1.2), encoded by SAP1_RS16685.
- Isopentenyl diphosphate + Dimethylallyl diphosphate => Geranyl diphosphate + Diphosphate in the cytoplasm. dimethylallyltranstransferase (EC 2.5.1.1), encoded by SAP1_RS05630 or SAP1_RS15620 or SAP1_RS15665 or SAP1_RS06165 or SAP1_RS08775.
- Geranyl diphosphate + Isopentenyl diphosphate => Diphosphate + Farnesyl diphosphate in the cytoplasm. geranyltranstransferase (EC 2.5.1.10), encoded by SAP1_RS05630 or SAP1_RS15620 or SAP1_RS15665 or SAP1_RS06165 or SAP1_RS08775.
- Isopentenyl diphosphate + Farnesyl diphosphate => Geranylgeranyl diphosphate + Diphosphate in the cytoplasm. farnesyltranstransferase (EC 2.5.1.29), encoded by SAP1_RS05630 or SAP1_RS15620 or SAP1_RS15665 or SAP1_RS06165 or SAP1_RS08775.
- Geranylgeranyl diphosphate + Isopentenyl diphosphate => all-trans-Pentaprenyl diphosphate + Diphosphate in the cytoplasm. geranylgeranyltranstransferase (EC 2.5.1.81), encoded by SAP1_RS25180 or SAP1_RS15620 or SAP1_RS08775.
- Isopentenyl diphosphate + all-trans-Pentaprenyl diphosphate => all-trans-Hexaprenyl diphosphate + Diphosphate in the cytoplasm. trans-pentaprenyltranstransferase, encoded by SAP1_RS25180 or SAP1_RS15620 or SAP1_RS08775.
- Isopentenyl diphosphate + all-trans-Hexaprenyl diphosphate => all-trans-Heptaprenyl diphosphate + Diphosphate in the cytoplasm. trans-hexaprenyltranstransferase (EC 2.5.1.-), encoded by SAP1_RS25180 or SAP1_RS15620 or SAP1_RS08775.
- all-trans-Heptaprenyl diphosphate + Isopentenyl diphosphate => Diphosphate + all-trans-Octaprenyl diphosphate in the cytoplasm. trans-hexaprenyltranstransferase, encoded by SAP1_RS25180 or SAP1_RS15620 or SAP1_RS08775.
- all-trans-Octaprenyl diphosphate + Isopentenyl diphosphate => all-trans-Nonaprenyl diphosphate + Diphosphate in the cytoplasm. trans-octaprenyltranstransferase, encoded by SAP1_RS25180 or SAP1_RS15620 or SAP1_RS08775.
- 1,4-Dihydroxy-2-naphthoate + all-trans-Nonaprenyl diphosphate + H+ => Diphosphate + CO2 + 2-Demethylmenaquinol 9 in the cytoplasm. 1,4-dihydroxy-2-naphthoate nonaprenyltransferase, no gene assigned.
- 2-Demethylmenaquinol 9 + S-Adenosyl-L-methionine => Menaquinol 9 + H+ + S-Adenosyl-L-homocysteine in the cytoplasm. S-adenosylmethione:2-demthylmenaquinole methyltransferase (menaquinone 9), encoded by SAP1_RS25010.
- Farnesyl diphosphate + H2O + Protoheme => Diphosphate + Heme O in the cytoplasm. Heme O synthase (EC 2.5.1.-), encoded by SAP1_RS32580.
- Heme O + H2O => 4 H+ + Heme A in the cytoplasm. Heme A synthase (EC 1.3), encoded by SAP1_RS32600.
- 8 Isopentenyl diphosphate + Farnesyl diphosphate => Undecaprenyl diphosphate + 8 Diphosphate in the cytoplasm. Undecaprenyl diphosphate synthase (EC 2.5.1, 2.5.1.31, 2.5.1.), encoded by SAP1_RS29125 or SAP1_RS16820.
- Isopentenyl diphosphate <=> Dimethylallyl diphosphate in the cytoplasm. isopentenyl-diphosphate D-isomerase (EC 5.3.3.2), encoded by SAP1_RS08835.
- NADH + 1-hydroxy-2-methyl-2-(E)-butenyl 4-diphosphate + H+ => Isopentenyl diphosphate + NAD+ + H2O in the cytoplasm. 1-hydroxy-2-methyl-2-(E)-butenyl 4-diphosphate reductase (ipdp) (EC 1.17.1.2), encoded by SAP1_RS16685.
- 1-deoxy-D-xylulose 5-phosphate + dehydroglycine + IscS with bound sulfur + NADPH + H+ + ATP => Diphosphate + 4-Methyl-5-(2-phosphoethyl)-thiazole + NADP+ + CO2 + 2 H2O + IscS sulfur acceptor protein + AMP in the cytoplasm. thiazole phosphate synthesis, encoded by SAP1_RS31460 and SAP1_RS15305 and SAP1_RS31220 and SAP1_RS14395.
- 4-Methyl-5-(2-phosphoethyl)-thiazole + H+ + 2-Methyl-4-amino-5-hydroxymethylpyrimidine diphosphate => Thiamin monophosphate + Diphosphate in the cytoplasm. thiamine-phosphate diphosphorylase (EC 2.5.1.3), encoded by SAP1_RS31485.
- ATP + Thiamin monophosphate => ADP + Thiamine diphosphate in the cytoplasm. thiamine-phosphate kinase (EC 2.7.4.16), encoded by SAP1_RS13970.
- L-Cysteine + IscS sulfur acceptor protein => L-Alanine + IscS with bound sulfur in the cytoplasm. ISC/NIF Cysteine desulfuration, encoded by SAP1_RS15305 or SAP1_RS31220 or SAP1_RS14395.
- L-Alanine + Pyridoxal 5'-phosphate => Pyruvate + Pyridoxamine 5'-phosphate in the cytoplasm. alanine transaminase, encoded by SAP1_RS07935 or SAP1_RS14495 or SAP1_RS17750 or SAP1_RS15155.
- Pyridoxamine 5'-phosphate + H2O + O2 => Ammonium + Hydrogen peroxide + Pyridoxal 5'-phosphate in the cytoplasm. pyridoxamine 5'-phosphate oxidase (EC 1.4.3.5), encoded by SAP1_RS20010.
- Pyridoxal 5'-phosphate + D-Alanine => Pyruvate + Pyridoxamine 5'-phosphate in the cytoplasm. D-alanine transaminase, encoded by SAP1_RS07935 or SAP1_RS14495 or SAP1_RS17750 or SAP1_RS15155.
- L-Alanine + Pimeloyl-[acyl-carrier protein] => 8-Amino-7-oxononanoate + acyl carrier protein + CO2 in the cytoplasm. 8-amino-7-oxononanoate synthase (EC 2.3.1.47), encoded by SAP1_RS08655 or SAP1_RS00965 or SAP1_RS36535.
- 8-Amino-7-oxononanoate + S-Adenosyl-L-methionine <=> 7,8-Diaminononanoate + S-Adenosyl-4-methylthio-2-oxobutanoate in the cytoplasm. adenosylmethionine-8-amino-7-oxononanoate transaminase (EC 2.6.1.62), encoded by SAP1_RS23595 or SAP1_RS17755 or SAP1_RS13645 or SAP1_RS36525.
- 7,8-Diaminononanoate + CO2 + ATP => Phosphate + 3 H+ + ADP + Dethiobiotin in the cytoplasm. dethiobiotin synthase (EC 6.3.3.3), encoded by SAP1_RS36520.
- S-Adenosyl-L-methionine + Dethiobiotin + [2Fe-2S] iron-sulfur cluster => [2Fe-1S] desulfurated iron-sulfur cluster + Biotin + 5'-Deoxyadenosine + L-Methionine + H+ in the cytoplasm. Biotin synthase, encoded by SAP1_RS36530.
- SufBCD scaffold complex + [2Fe-1S] desulfurated iron-sulfur cluster + H2O + SufSE with bound sulfur + ATP => Phosphate + 5 H+ + SufBCD with bound [2Fe-2S] cluster + ADP + SufSE sulfur acceptor complex in the cytoplasm. SUF [2Fe-2S] regeneration, encoded by SAP1_RS32645 and SAP1_RS31275 and SAP1_RS32640 and SAP1_RS32630 and SAP1_RS32625.
- ATP + H2O + SufBCD with bound [2Fe-2S] cluster + 2 SufSE with bound sulfur + 2 Fe2+ + FADH2 => FAD + SufBCD with two bound [2Fe-2S] clusters + Phosphate + ADP + 2 SufSE sulfur acceptor complex + 7 H+ in the cytoplasm. SUF [2Fe-2S] Synthesis II, encoded by SAP1_RS32645 and SAP1_RS31275 and SAP1_RS32640 and SAP1_RS32630 and SAP1_RS32625.
- 2 H+ + SufBCD with two bound [2Fe-2S] clusters + FADH2 => SufBCD with bound [4Fe-4S] cluster + FAD in the cytoplasm. SUF [4Fe-4S] Reduction, encoded by SAP1_RS32640 and SAP1_RS32630 and SAP1_RS32625.
- SufBCD with bound [4Fe-4S] cluster + 4 H+ => [4Fe-4S] iron-sulfur cluster + SufBCD scaffold complex in the cytoplasm. SUF [4Fe-4S] Transfer, encoded by SAP1_RS32640 and SAP1_RS32630 and SAP1_RS32625.
- [4Fe-4S] iron-sulfur cluster + 2 S-Adenosyl-L-methionine + NAD+ + octanoate (protein bound) => NADH + 2 L-Methionine + 2 5'-Deoxyadenosine + lipoate (protein bound) + 2 Fe2+ + [2Fe-2S] iron-sulfur cluster in the cytoplasm. Lipoate synthase, encoded by SAP1_RS31040.
- 5'-Deoxyadenosine + H2O => 5'-deoxyribose + Adenine in the cytoplasm. 5'-deoxyadenosine nuclosidase, no gene assigned.
- Protoporphyrin + Fe2+ => Protoheme + 2 H+ in the cytoplasm. Ferrochelatase (EC 4.99.1.1), encoded by SAP1_RS12605.
- SufBCD scaffold complex + H2O + 2 SufSE with bound sulfur + ATP + 2 Fe2+ + FADH2 => Phosphate + ADP + FAD + SufBCD with bound [2Fe-2S] cluster + 2 SufSE sulfur acceptor complex + 7 H+ in the cytoplasm. SUF [2Fe-2S] Synthesis, encoded by SAP1_RS32645 and SAP1_RS31275 and SAP1_RS32640 and SAP1_RS32630 and SAP1_RS32625.
- SufBCD with bound [2Fe-2S] cluster + 4 H+ => SufBCD scaffold complex + [2Fe-2S] iron-sulfur cluster in the cytoplasm. SUF [2Fe-2S] Transfer, encoded by SAP1_RS32640 and SAP1_RS32630 and SAP1_RS32625.
- SufSE sulfur acceptor complex + L-Cysteine => SufSE with bound sulfur + L-Alanine in the cytoplasm. SUF Cysteine desulfuration, encoded by SAP1_RS32645 or SAP1_RS31275.
- sirohydrochlorin + Fe2+ => Siroheme + 3 H+ in the cytoplasm. sirohydrochlorin ferrochelatase (EC 4.99.1.4), encoded by SAP1_RS34990.
- H+ + Biotin + ATP => Biotinyl-5'-AMP + Diphosphate in the cytoplasm. biotin-[acetyl-CoA-carboxylase] ligase (EC 6.2.1.11, 6.3.4.10, 6.3.4.11), encoded by SAP1_RS17300.
- acyl carrier protein + H2O => Pantetheine 4'-phosphate + H+ + apoprotein in the cytoplasm. acyl-carrier-protein phosphodiesterase (EC 3.1.4.14), encoded by SAP1_RS22540.
- CoA + apoprotein => acyl carrier protein + Adenosine 3',5'-bisphosphate + H+ in the cytoplasm. acyl-carrier protein synthase (EC 2.7.8.7), encoded by SAP1_RS25695.
- Pantetheine 4'-phosphate + ATP + H+ => Dephospho-CoA + Diphosphate in the cytoplasm. pantetheine-phosphate adenylyltransferase (EC 2.7.7.3), encoded by SAP1_RS13935.
- Dephospho-CoA + ATP => ADP + H+ + CoA in the cytoplasm. dephospho-CoA kinase (EC 2.7.1.24), encoded by SAP1_RS32180.
- NADH + MoaD Protein with bound AMP + IscS with bound sulfur => MoaD Protein with thiocarboxylate + NAD+ + AMP + IscS sulfur acceptor protein in the cytoplasm. MoaD sulfuration (nadh, assumed), encoded by SAP1_RS15935 and SAP1_RS15305 and SAP1_RS31220 and SAP1_RS14395.
- cyclic pyranopterin monophosphate + Cu2+ + 2 MoaD Protein with thiocarboxylate => 2 MoaD Protein with carboxylate + molybdopterin + 5 H+ in the cytoplasm. molybdopterin synthase, encoded by SAP1_RS15935.
- MoaD Protein with carboxylate + H+ + ATP => Diphosphate + MoaD Protein with bound AMP in the cytoplasm. molybdopterin synthase sulfurylase, encoded by SAP1_RS16050.
- molybdopterin + H+ + ATP => adenylated molybdopterin + Diphosphate in the cytoplasm. molybdopterin adenylyltransferase (EC 2.7.7.75), encoded by SAP1_RS19020.
- adenylated molybdopterin + molybdenum cofactor => bis-molybdenum cofactor + AMP + Cu2+ in the cytoplasm. bis-molybdenum cofactor synthase, encoded by SAP1_RS19030.
- GTP + H+ + bis-molybdenum cofactor => Diphosphate + bis-molybdopterin mono-guanine dinucleotide in the cytoplasm. bis-molybdopterin guanine dinucleotide synthase (single GDP), encoded by SAP1_RS22645.
- bis-molybdopterin mono-guanine dinucleotide + GTP + H+ => bis-molybdopterin guanine dinucleotide + Diphosphate in the cytoplasm. bis-molybdopterin guanine dinucleotide synthase, encoded by SAP1_RS22645.
- tungsten binding cofactor + adenylated molybdopterin => tungsten bispterin cofactor + AMP + Cu2+ in the cytoplasm. tungsten bispterin cofactor synthase, encoded by SAP1_RS19030.
- GTP + tungsten bispterin cofactor + H+ => Diphosphate + tungsten bispterin cofactor mono-guanine dinucleotide in the cytoplasm. tungsten bispterin guanine dinucleotide synthase (single GDP), encoded by SAP1_RS22645.
- tungsten bispterin cofactor mono-guanine dinucleotide + H+ + GTP => Diphosphate + tungsten bispterin cofactor guanine dinucleotide in the cytoplasm. tungsten bispterin guanine dinucleotide synthase, encoded by SAP1_RS22645.
- adenylated molybdopterin + Molybdate + 2 H+ => Cu2+ + molybdenum cofactor + H2O + AMP in the cytoplasm. molybdenum cofactor synthase, encoded by SAP1_RS19030.
- molybdenum cofactor + H+ + GTP => Diphosphate + molybdopterin guanine dinucleotide in the cytoplasm. molybdopterin guanine dinucleotide synthase, encoded by SAP1_RS22645.
- adenylated molybdopterin + 2 H+ + tungstate => Cu2+ + H2O + AMP + tungsten binding cofactor in the cytoplasm. tungsten pterin cofactor synthase, encoded by SAP1_RS19030.
- tRNA (Glu) + L-Glutamate + ATP => AMP + Diphosphate + L-Glutamyl-tRNA(Glu) in the cytoplasm. Glutamyl-tRNA synthetase (EC 6.1.1, 6.1.1.17, 6.1.1.24), encoded by SAP1_RS14075.
- L-Glutamyl-tRNA(Glu) + NADPH + H+ => L-Glutamate 1-semialdehyde + tRNA (Glu) + NADP+ in the cytoplasm. glutamyl-tRNA reductase (EC 1.2.1.70), encoded by SAP1_RS24555.
- L-Glutamate 1-semialdehyde <=> 5-Amino-4-oxopentanoate in the cytoplasm. glutamate-1-semialdehyde aminotransferase (EC 5.4.3.8), encoded by SAP1_RS24830.
- 2 5-Amino-4-oxopentanoate => H+ + 2 H2O + Porphobilinogen in the cytoplasm. porphobilinogen synthase (EC 4.2.1.24), encoded by SAP1_RS24570.
- 4 Porphobilinogen + H2O => Hydroxymethylbilane + 4 Ammonium in the cytoplasm. hydroxymethylbilane synthase (EC 2.5.1.61, 4.3.1.8), encoded by SAP1_RS24560 or SAP1_RS05710.
- Hydroxymethylbilane => H2O + Uroporphyrinogen III in the cytoplasm. uroporphyrinogen-III synthase (EC 4.2.1.75), encoded by SAP1_RS24565.
- 2 S-Adenosyl-L-methionine + Uroporphyrinogen III => H+ + 2 S-Adenosyl-L-homocysteine + dihydrosirohydrochlorin in the cytoplasm. uroporphyrinogen methyltransferase (EC 2.1.1.107), encoded by SAP1_RS34990.
- dihydrosirohydrochlorin + S-Adenosyl-L-methionine => Precorrin 3A + S-Adenosyl-L-homocysteine + H+ in the cytoplasm. precorrin-2 C20-methyltransferase (EC 2.1.1.130), encoded by SAP1_RS33055.
- 0.5 O2 + H+ + Precorrin 3A => Precorrin 3B in the cytoplasm. precorrin-3B synthase, no gene assigned.
- S-Adenosyl-L-methionine + Precorrin 3B => Precorrin 4 + S-Adenosyl-L-homocysteine + 3 H+ in the cytoplasm. precorrin-3B C17-methyltransferase (EC 2.1.1.131), encoded by SAP1_RS33035.
- S-Adenosyl-L-methionine + Precorrin 4 => Precorrin 5 + H+ + S-Adenosyl-L-homocysteine in the cytoplasm. precorrin-4 C11-methyltransferase (EC 2.1.1.133), encoded by SAP1_RS33045.
- S-Adenosyl-L-methionine + Precorrin 5 + H2O => Precorrin 6A + S-Adenosyl-L-homocysteine + H+ + Acetate in the cytoplasm. precorrin-6A synthase, encoded by SAP1_RS08510.
- NADPH + H+ + Precorrin 6A => Precorrin 6B + NADP+ in the cytoplasm. precorrin-6A reductase (EC 1.3.1.54), encoded by SAP1_RS08520.
- 2 S-Adenosyl-L-methionine + Precorrin 6B => 2 S-Adenosyl-L-homocysteine + CO2 + Precorrin 8 + 2 H+ in the cytoplasm. precorrin-6Y C5,15-methyltransferase (decarboxylating) (EC 2.1.1.132), encoded by SAP1_RS34980 or SAP1_RS33040.
- Precorrin 8 + H+ => Hydrogenobyrinate in the cytoplasm. precorrin-8X methylmutase (EC 5.4.99.61), encoded by SCO3282.
- Hydrogenobyrinate + 2 ATP + 2 L-Glutamine + H2O => Hydrogenobyrinate a,c diamide + Diphosphate + 2 H+ + 2 L-Glutamate + 2 ADP in the cytoplasm. hydrogenobyrinic acid a,c-diamide synthase (glutamine-hydrolysing), encoded by SAP1_RS33060.
- 2-Oxo-3-hydroxy-4-phosphobutanoate + L-Glutamate <=> O-Phospho-4-hydroxy-L-threonine + 2-Oxoglutarate in the cytoplasm. O-Phospho-4-hydroxy-L-threonine:2-oxoglutarate aminotransferase (EC 2.6.1.52), encoded by SAP1_RS20125.
- H2O + O-Phospho-4-hydroxy-L-threonine => Phosphate + 4-Hydroxy-L-threonine in the cytoplasm. 4-Hydroxy-L-threonine synthase (EC 4.2.3, 4.2.3.1), encoded by SAP1_RS15200 or SAP1_RS20380.
- Hydrogenobyrinate a,c diamide + Co2+ + H2O + ATP => Cob(II)yrinate a,c diamide + 2 H+ + Phosphate + ADP in the cytoplasm. cobaltochelatase (EC 6.6.1.2), encoded by SAP1_RS33075.
- NADH + 2 Cob(II)yrinate a,c diamide => 2 Cob(I)yrinate a,c diamide + NAD+ + H+ in the cytoplasm. cob(II)yrinic acid a,c-diamide reductase, no gene assigned.
- Cob(I)yrinate a,c diamide + ATP + H+ => Inorganic triphosphate + Adenosyl cobyrinate diamide in the cytoplasm. cob(I)yrinic acid a,c-diamide adenosyltransferase (EC 2.5.1.17), encoded by SAP1_RS33065.
- Adenosyl cobyrinate diamide + 4 ATP + 4 L-Glutamine + 4 H2O => adenosyl-cobyric acid + 4 Phosphate + 4 L-Glutamate + 4 ADP + 4 H+ in the cytoplasm. adenosylcobyric acid synthase (glutamine-hydrolysing) (EC 6.3.5.10), encoded by SAP1_RS33080.
- adenosyl-cobyric acid + 1-Aminopropan-2-ol + ATP => Phosphate + H+ + Adenosyl cobinamide + ADP in the cytoplasm. adenosylcobinamide-phosphate synthase (EC 6.3.1.10), encoded by SAP1_RS33085.
- ATP + Adenosyl cobinamide => Adenosyl cobinamide phosphate + H+ + ADP in the cytoplasm. Adenosyl cobinamide kinase (EC 2.7.1.156), encoded by SAP1_RS31150.
- Adenosyl cobinamide phosphate + GTP + H+ => Adenosine-GDP-cobinamide + Diphosphate in the cytoplasm. Adenosyl cobinamide phosphate guanyltransferase (EC 2.7.7.62), encoded by SAP1_RS31150.
- Adenosine-GDP-cobinamide + N1-(alpha-D-ribosyl)-5,6-dimethylbenzimidazole => GMP + H+ + Adenosylcobalamin in the cytoplasm. Adenosylcobalamin 5'-phosphate synthase (EC 2.7.8.26), encoded by SAP1_RS31120.
- Cobinamide + H+ + ATP <=> Inorganic triphosphate + Adenosyl cobinamide in the cytoplasm. Cobinamide adenyltransferase (EC 2.5.1.17), encoded by SAP1_RS33065.
- D-1-Aminopropan-2-ol O-phosphate + adenosyl-cobyric acid + ATP => Adenosyl cobinamide phosphate + Phosphate + ADP + H+ in the cytoplasm. adenosylcobinamide-phosphate synthase (EC 6.3.1.10), encoded by SAP1_RS33085.
- dihydrosirohydrochlorin + Co2+ => cobalt-precorrin 2 + 3 H+ in the cytoplasm. sirohydrochlorin cobaltochelatase (EC 4.99.1.3), encoded by SAP1_RS11260 or SAP1_RS33025.
- cobalt-precorrin 2 + S-Adenosyl-L-methionine => H+ + cobalt-precorrin 3 + S-Adenosyl-L-homocysteine in the cytoplasm. cobalt-precorrin-2 C20-methyltransferase (EC 2.1.1.151), encoded by SAP1_RS33055.
- S-Adenosyl-L-methionine + cobalt-precorrin 3 => cobalt-precorrin 4 + S-Adenosyl-L-homocysteine in the cytoplasm. cobalt-precorrin-3B C17-methyltransferase (EC 2.1.1.131), encoded by SAP1_RS33035.
- cobalt-precorrin 4 + S-Adenosyl-L-methionine => H+ + S-Adenosyl-L-homocysteine + cobalt-precorrin 5 in the cytoplasm. cobalt-precorrin-4 C11-methyltransferase (EC 2.1.1.133), encoded by SAP1_RS33045.
- cobalt-precorrin 5 + H2O + S-Adenosyl-L-methionine => S-Adenosyl-L-homocysteine + cobalt-precorrin 6 + Acetaldehyde + H+ in the cytoplasm. cobalt-precorrin-5 C1-methyltransferase (EC 2.1.1.-), encoded by SAP1_RS33035.